Lactobacillus plantarum strain P76 (Tjmoutinho/Lactobacillus): Steroid biosynthesis
Organism: Lactiplantibacillus plantarum
4 reactions and 1 gene.
The model file names no subsystems; reactions are grouped by the subsystem or pathway that their identifiers have in BiGG, VMH, KEGG or MetaCyc, so a group may be only a fragment of its pathway.

reaction | equation | compartment | EC | gene rule | PMID
rxn07312 | S-Adenosyl-L-methionine + Cycloartenol <-> S-Adenosyl-homocysteine + H+ + 24-Methylenecycloartanol | cytosol | 2.1.1.41 | 1590_._335_._peg_._335 | -
S-Adenosyl-L-methionine:zymosterol C-methyltransferase | S-Adenosyl-L-methionine + Zymosterol <-> S-Adenosyl-homocysteine + H+ + Fecosterol | cytosol | 2.1.1.41 | 1590_._335_._peg_._335 | -
(S)-2,3-Epoxysqualene mutase (cyclizing, lanosterol-forming) | Lanosterol -> Squalene 2,3-oxide | cytosol | 5.4.99.7 | - | -
squalene,NADPH:oxygen oxidoreductase (2,3-epoxidizing) | H2O + NADP + Squalene 2,3-oxide -> NADPH + O2 + H+ + Supraene | cytosol | 1.14.13.132, 1.14.99.7 | - | -